Pyrimidine metabolism in Ligilactobacillus agilis
Subsystem of Lactobacillus agilis strain UMNLA7 (Tjmoutinho/Lactobacillus), a genome-scale metabolic model of Ligilactobacillus agilis. It holds 43 reactions and 35 genes.
The model file names no subsystems; reactions are grouped by the subsystem or pathway that their identifiers have in BiGG, VMH, KEGG or MetaCyc, so a group may be only a fragment of its pathway.

reaction | equation | compartment | EC | gene rule | PMID
ATP:CMP phosphotransferase | ATP + CMP + H+ <-> ADP + CDP | cytosol | 2.7.4.14, 2.7.4.25 | 1601_._6_._peg_._1240 | -
2'-Deoxycytidine diphosphate:oxidized-thioredoxin 2'-oxidoreductase | CDP + trdrd -> H2O + dCDP + trdox | cytosol | 1.17.4.1 | 1601_._6_._peg_._2081 and 1601_._6_._peg_._2082 and 1601_._6_._peg_._2083 | -
ATP:dCMP phosphotransferase | ATP + H+ + dCMP <-> ADP + dCDP | cytosol | 2.7.4.14, 2.7.4.25 | 1601_._6_._peg_._1240 | -
NADPH:oxidized-thioredoxin oxidoreductase | NADPH + H+ + trdox <-> NADP + trdrd | cytosol | 1.6.4.5, 1.8.1.9 | 1601_._6_._peg_._532 or 1601_._6_._peg_._71 | -
2'-Deoxyuridine 5'-triphosphate:oxydized-thioredoxin 2'-oxidoreductase | CTP + trdrd -> H2O + dCTP + trdox | cytosol | 1.17.4.2 | 1601_._6_._peg_._1934 | -
2'-Deoxyuridine 5'-triphosphate:oxydized-thioredoxin 2'-oxidoreductase | UTP + trdrd -> H2O + dUTP + trdox | cytosol | 1.17.4.2 | 1601_._6_._peg_._1934 | -
dUTP nucleotidohydrolase | H2O + dUTP -> PPi + 2 H+ + dUMP | cytosol | 3.6.1.19, 3.6.1.23 | 1601_._6_._peg_._1423 or 1601_._6_._peg_._1104 | -
ATP:deoxyuridine 5'-phosphotransferase | ATP + Deoxyuridine <-> ADP + H+ + dUMP | cytosol | 2.7.1.21 | 1601_._6_._peg_._1697 | -
ATP:dUMP phosphotransferase | ATP + H+ + dUMP <-> ADP + dUDP | cytosol | 2.7.4.4, 2.7.4.9 | 1601_._6_._peg_._1989 | -
2'-Deoxyuridine 5'-monophosphate phosphohydrolase | H2O + dUMP -> Phosphate + Deoxyuridine | cytosol | 3.1.3.5 | 1601_._6_._peg_._1091 | -
deoxyuridine:orthophosphate 2-deoxy-D-ribosyltransferase | Phosphate + Deoxyuridine <-> Uracil + deoxyribose-1-phosphate | cytosol | 2.4.2.1, 2.4.2.23, 2.4.2.3 | 1601_._6_._peg_._208 or 1601_._6_._peg_._212 | -
5,6-Dihydrouracil:NAD+ oxidoreductase | NAD + Hydrouracil <-> NADH + H+ + Uracil | cytosol | 1.3.1.1 | 1601_._6_._peg_._737 | -
uracil hydro-lyase (adding D-ribose 5-phosphate;pseudouridine-5'-phosphate-forming) | Uracil + ribose-5-phosphate -> H2O + Pseudouridine 5'-phosphate | cytosol | 3.2.-.-, 4.2.1.70 | 1601_._6_._peg_._1883 and 1601_._6_._peg_._434 and 1601_._6_._peg_._63 | -
UMP:diphosphate phospho-alpha-D-ribosyltransferase | Uracil + PRPP -> PPi + H+ + UMP | cytosol | 2.4.2.9 | 1601_._6_._peg_._1701 and 1601_._6_._peg_._435 | -
Uridine 5'-monophosphate phosphohydrolase | H2O + UMP -> Phosphate + Uridine | cytosol | 3.1.3.5 | 1601_._6_._peg_._1091 | -
Uridine:phosphate alpha-D-ribosyltransferase | Phosphate + Uridine <-> Uracil + Ribose 1-phosphate | cytosol | 2.4.2.2, 2.4.2.3 | 1601_._6_._peg_._212 | -
Cytidine:orthophosphate alpha-D-ribosyltransferase | Phosphate + Cytidine <-> Cytosine + Ribose 1-phosphate | cytosol | 2.4.2.2 | 1601_._6_._peg_._212 | -
GTP:uridine 5'-phosphotransferase | GTP + Uridine <-> GDP + H+ + UMP | cytosol | 2.7.1.48 | 1601_._6_._peg_._2172 | -
ATP:UMP phosphotransferase | ATP + H+ + UMP <-> ADP + UDP | cytosol | 2.7.4.14, 2.7.4.22, 2.7.4.4 | 1601_._6_._peg_._1559 or 1601_._6_._peg_._1989 | -
ATP:uridine 5'-phosphotransferase | ATP + Uridine <-> ADP + H+ + UMP | cytosol | 2.7.1.48 | 1601_._6_._peg_._2172 | -
ITP:uridine 5'-phosphotransferase | ITP + Uridine <-> H+ + IDP + UMP | cytosol | 2.7.1.48 | 1601_._6_._peg_._2172 | -
ITP:cytidine 5'-phosphotransferase | ITP + Cytidine <-> CMP + H+ + IDP | cytosol | 2.7.1.48 | 1601_._6_._peg_._1240 | -
5,10-Methylenetetrahydrofolate:dUMP C-methyltransferase | 5-10-Methylenetetrahydrofolate + dUMP -> dTMP + Dihydrofolate | cytosol | 2.1.1.45 | 1601_._6_._peg_._349 | -
Thymidylate 5'-phosphohydrolase | H2O + dTMP -> Phosphate + Thymidine | cytosol | 3.1.3.35, 3.1.3.5 | 1601_._6_._peg_._1091 | -
ATP:thymidine 5'-phosphotransferase | ATP + Thymidine <-> ADP + H+ + dTMP | cytosol | 2.7.1.21 | 1601_._6_._peg_._1697 | -
ATP:dTMP phosphotransferase | ATP + H+ + dTMP <-> ADP + dTDP | cytosol | 2.7.4.12, 2.7.4.13, 2.7.4.9 | 1601_._6_._peg_._2073 | -
2'-Deoxyuridine 5'-diphosphate:oxidized-thioredoxin 2'-oxidoreductase | UDP + trdrd -> H2O + dUDP + trdox | cytosol | 1.17.4.1 | 1601_._6_._peg_._2081 and 1601_._6_._peg_._2082 and 1601_._6_._peg_._2083 | -
2'-Deoxycytidine 5'-monophosphate phosphohydrolase | H2O + dCMP -> Phosphate + Deoxycytidine | cytosol | 3.1.3.-, 3.1.3.5 | 1601_._6_._peg_._1091 | -
Deoxycytidine aminohydrolase | H2O + H+ + Deoxycytidine -> NH3 + Deoxyuridine | cytosol | 3.5.4.14, 3.5.4.5 | 1601_._6_._peg_._1187 | -
dCMP aminohydrolase | H2O + H+ + dCMP -> NH3 + dUMP | cytosol | 3.5.4.12 | 1601_._6_._peg_._590 | -
Orotidine-5'-phosphate:diphosphate phospho-alpha-D-ribosyl-transferase | PRPP + Orotate -> PPi + H+ + Orotidylic acid | cytosol | 2.4.2.10 | 1601_._6_._peg_._443 or 1601_._6_._peg_._195 | -
orotidine-5'-phosphate carboxy-lyase (UMP-forming) | H+ + Orotidylic acid -> CO2 + UMP | cytosol | 4.1.1.23 | 1601_._6_._peg_._442 | -
(S)-Dihydroorotate amidohydrolase | H2O + S-Dihydroorotate <-> H+ + N-Carbamoyl-L-aspartate | cytosol | 3.5.2.3 | 1601_._6_._peg_._438 | -
Cytidine-5'-monophosphate phosphohydrolase | H2O + CMP -> Phosphate + Cytidine | cytosol | 3.1.3.5, 3.1.3.91 | 1601_._6_._peg_._1091 | -
GTP:cytidine 5'-phosphotransferase | GTP + Cytidine <-> GDP + CMP + H+ | cytosol | 2.7.1.-, 2.7.1.48 | 1601_._6_._peg_._2172 | -
ATP:cytidine 5'-phosphotransferase | ATP + Cytidine <-> ADP + CMP + H+ | cytosol | 2.7.1.-, 2.7.1.213, 2.7.1.48 | 1601_._6_._peg_._2172 | -
UTP:cytidine 5'-phosphotransferase | UTP + Cytidine <-> UDP + CMP + H+ | cytosol | 2.7.1.48 | 1601_._6_._peg_._2172 | -
Cytidine aminohydrolase | H2O + H+ + Cytidine -> NH3 + Uridine | cytosol | 3.5.4.5 | 1601_._6_._peg_._1187 | -
UTP:L-glutamine amido-ligase (ADP-forming) | H2O + ATP + L-Glutamine + UTP -> ADP + Phosphate + L-Glutamate + CTP + 2 H+ | cytosol | 6.3.4.2 | 1601_._6_._peg_._2033 or 1601_._6_._peg_._1370 | -
UTP:ammonia ligase(ADP-forming) | ATP + NH3 + UTP <-> ADP + Phosphate + CTP + 2 H+ | cytosol | 6.3.4.2 | 1601_._6_._peg_._2033 or 1601_._6_._peg_._1370 | -
hydrogen-carbonate:L-glutamine amido-ligase (ADP-forming, carbamate-phosphorylating) | H2O + 2 ATP + L-Glutamine + H2CO3 -> 2 ADP + Phosphate + L-Glutamate + 2 H+ + Carbamoylphosphate | cytosol | 6.3.5.5 | 1601_._6_._peg_._439 and 1601_._6_._peg_._440 | -
Carbamoyl-phosphate:L-aspartate carbamoyltransferase | L-Aspartate + Carbamoylphosphate -> Phosphate + H+ + N-Carbamoyl-L-aspartate | cytosol | 2.1.3.2 | 1601_._6_._peg_._437 | -
5,6-Dihydrothymine:NAD+ oxidoreductase | NAD + Dihydrothymine <-> NADH + H+ + Thymine | cytosol | 1.3.1.1 | 1601_._6_._peg_._737 | -